Cardiolipin Biosynthesis CL(22:6(4Z,7Z,10Z,13Z,16Z,19Z)/18:1(9Z)/20:5(5Z,8Z,11Z,14Z,17Z)/20:4(5Z,8Z,11Z,14Z)) (SMP0701590)

Organism: Rattus norvegicus
Category: Metabolite Pathway / Metabolic

Description:
Cardiolipin (CL) is an important component of the inner mitochondrial membrane where it constitutes about 20% of the total lipid composition. It is essential for the optimal function of numerous enzymes that are involved in mitochondrial energy metabolism (Wikipedia). Cardiolipin biosynthesis occurs mainly in the mitochondria, but there also exists an alternative synthesis route for CDP-diacylglycerol that takes place in the endoplasmic reticulum. This second route may supplement this pathway. All membrane-localized enzymes are coloured dark green in the image. First, dihydroxyacetone phosphate (or glycerone phosphate) from glycolysis is used by the cytosolic enzyme glycerol-3-phosphate dehydrogenase [NAD(+)] to synthesize sn-glycerol 3-phosphate. Second, the mitochondrial outer membrane enzyme glycerol-3-phosphate acyltransferase esterifies an acyl-group to the sn-1 position of sn-glycerol 3-phosphate to form 1-acyl-sn-glycerol 3-phosphate (lysophosphatidic acid or LPA). Third, the enzyme 1-acyl-sn-glycerol-3-phosphate acyltransferase converts LPA into phosphatidic acid (PA or 1,2-diacyl-sn-glycerol 3-phosphate) by esterifying an acyl-group to the sn-2 position of the glycerol backbone. PA is then transferred to the inner mitochondrial membrane to continue cardiolipin synthesis. Fourth, magnesium-dependent phosphatidate cytidylyltransferase catalyzes the conversion of PA into CDP-diacylglycerol. Fifth, CDP-diacylglycerol--glycerol-3-phosphate 3-phosphatidyltransferase synthesizes phosphatidylglycerophosphate (PGP). Sixth, phosphatidylglycerophosphatase and protein-tyrosine phosphatase dephosphorylates PGP to form phosphatidylglycerol (PG). Last, cardiolipin synthase catalyzes the synthesis of cardiolipin by transferring a phosphatidyl group from a second CDP-diacylglycerol to PG. It requires a divalent metal cation cofactor.

References:
PMID 15057822, PMID 22673903, PMID 15489334, PMID 15632090